Organism: Mus musculus
Category: Metabolic
Propagated by homology from PW032890

Summary:
A triglyceride (TG, triacylglycerol, TAG, or triacylglyceride) is an ester derived from glycerol and three fatty acids. Triglycerides are the main constituents of body fat in humans and other animals, as well as vegetable fat. They are also present in the blood to enable the bidirectional transference of adipose fat and blood glucose from the liver, and are a major component of human skin oils. (Wikipedia) De novo biosynthesis of triglycerides is also known as the phosphatidic acid pathway, and it is mainly associated with the liver and adipose tissue. All membrane-localized enzymes are coloured dark green in the image. First, dihydroxyacetone phosphate (or glycerone phosphate) from glycolysis is used by the cytosolic enzyme glycerol-3-phosphate dehydrogenase [NAD(+)] to synthesize sn-glycerol 3-phosphate. Second, the mitochondrial outer membrane enzyme glycerol-3-phosphate acyltransferase esterifies an acyl-group to the sn-1 position of sn-glycerol 3-phosphate to form 1-acyl-sn-glycerol 3-phosphate (lysophosphatidic acid or LPA). The next three steps are localized to the endoplasmic reticulum membrane. The enzyme 1-acyl-sn-glycerol-3-phosphate acyltransferase converts LPA into phosphatidic acid (1,2-diacyl-sn-glycerol 3-phosphate) by esterifying an acyl-group to the sn-2 position of the glycerol backbone. Next, magnesium-dependent phosphatidate phosphatase catalyzes the conversion of phosphatidic acid into diacylglycerol. Last, the enzyme diacylglycerol O-acyltransferase synthesizes triacylglycerol from diacylglycerol and a fatty acyl-CoA.

Reactions among these elements:
1. Dihydroxyacetone phosphate + NADH => Glycerol 3-phosphate + NAD; catalysed by Glycerol-3-phosphate dehydrogenase [NAD(+)], cytoplasmic (Gpd1)
2. Decanoyl-CoA + Glycerol 3-phosphate => Coenzyme A + LysoPA(10:0/0:0); catalysed by Glycerol-3-phosphate acyltransferase (Gpam), glycerol-3-phosphate acyltransferase
3. LysoPA(10:0/0:0) + Anteisoheptadecanoyl-CoA => Coenzyme A + PA(10:0/a-17:0); catalysed by 1-Acyl-sn-glycerol-3-phosphate acyltransferase (Agpat2)
4. PA(10:0/a-17:0) + Water => DG(10:0/a-17:0/0:0) + Phosphate; catalysed by Phosphatidate phosphatase (Lpin1)
5. DG(10:0/a-17:0/0:0) + Octanoyl-CoA => TG(10:0/a-17:0/8:0) + Coenzyme A; catalysed by Diacylglycerol O-acyltransferase

Proteins:
Glycerol-3-phosphate dehydrogenase [NAD(+)], cytoplasmic (Gpd1, P13707); Glycerol-3-phosphate dehydrogenase [NAD(+)], cytoplasmic (Gpd1, Q5DTS5); Glycerol-3-phosphate acyltransferase; 1-acyl-sn-glycerol-3-phosphate acyltransferase

Genes in the diagram:
Gpam, Agpat1, Lpin1, Dgat1

Metabolites:
Anteisoheptadecanoyl-CoA; Coenzyme A; Decanoyl-CoA; DG(10:0/a-17:0/0:0); Dihydroxyacetone phosphate; Glycerol 3-phosphate; Hydrogen Ion; LysoPA(10:0/0:0); NAD; NADH; Octanoyl-CoA; PA(10:0/a-17:0); Phosphate; TG(10:0/a-17:0/8:0); Water

Pathway: De Novo Triacylglycerol Biosynthesis TG(10:0/a-17:0/8:0) (PW141290)